One subsystem of Path2Models BMID000000142611, a genome-scale metabolic model of Chlamydia trachomatis L2b/UCH-2: 43 reactions and 11 genes.
The model assigns no subsystems; reactions are grouped by the KEGG pathway of their KEGG reaction, so a group may be only a fragment of its pathway. Arrows are two-way because the pipeline did not curate directions.

1. R07765, EC 1.3.1.93
   H(+) + NADH(2-) + (2E)-Octadecenoyl-[acp] <-> Octadecanoyl-[acyl-carrier protein] + NAD(+)  (intracellular)
   Genes: L2BUCH2_00105
   KEGG R07765

2. Hexadecanoyl-[acyl-carrier protein]:malonyl-CoA C-acyltransferase(decarboxylating, oxoacyl- and enoyl-reducing), EC 1.3.1.9, 2.3.1.86
   H(+) + NADH(2-) + trans-Hexadec-2-enoyl-[acp] <-> NAD(+) + palmitoyl-[acyl-carrier protein]  (intracellular)
   Genes: L2BUCH2_00105
   KEGG R04969

3. R07762, EC 2.3.1.179, 2.3.1.199, 2.3.1.41
   CO(2) + 3-Oxostearoyl-[acp] + holo-[acyl-carrier protein] <-> carboxyacetyl-[acyl-carrier protein] + palmitoyl-[acyl-carrier protein]  (intracellular)
   Genes: L2BUCH2_00818
   KEGG R07762

4. Hexadecanoyl-[acyl-carrier protein:malonyl-CoA C-acyltransferase(decarboxylating, oxoacyl- and enoyl-reducing and thioester-hydrolysing), EC 1.3.1.10, 2.3.1.85
   H(+) + trans-Hexadec-2-enoyl-[acp] + NADPH <-> NADP(+) + palmitoyl-[acyl-carrier protein]  (intracellular)
   Genes: L2BUCH2_00105
   KEGG R04970

5. R07763, EC 1.1.1.100
   H(+) + 3-Oxostearoyl-[acp] + NADPH <-> 3-Hydroxyoctadecanoyl-[acp] + NADP(+)  (intracellular)
   Genes: L2BUCH2_00242
   KEGG R07763

6. R07764, EC 4.2.1.134
   H2O + (2E)-Octadecenoyl-[acp] <-> 3-Hydroxyoctadecanoyl-[acp]  (intracellular)
   Genes: L2BUCH2_00558
   KEGG R07764

7. (3R)-3-Hydroxypalmitoyl-[acyl-carrier-protein]:NADP+ oxidoreductase, EC 1.1.1.100, 2.3.1.85, 2.3.1.86
   H(+) + 3-oxopalmitoyl-[acyl-carrier protein] + NADPH <-> (3R)-3-Hydroxypalmitoyl-[acyl-carrier protein] + NADP(+)  (intracellular)
   Genes: L2BUCH2_00242
   KEGG R04543

8. (3R)-3-Hydroxypalmitoyl-[acyl-carrier-protein] hydro-lyase, EC 2.3.1.85, 2.3.1.86, 4.2.1.59, 4.2.1.61
   H2O + trans-Hexadec-2-enoyl-[acp] <-> (3R)-3-Hydroxypalmitoyl-[acyl-carrier protein]  (intracellular)
   Genes: L2BUCH2_00558
   KEGG R04544

9. (3R)-3-Hydroxytetradecanoyl-[acyl-carrier-protein]:NADP+ oxidoreductase, EC 1.1.1.100, 2.3.1.85, 2.3.1.86
   H(+) + 3-Oxotetradecanoyl-[acp] + NADPH <-> (3R)-3-Hydroxytetradecanoyl-[acyl-carrier protein] + NADP(+)  (intracellular)
   Genes: L2BUCH2_00242
   KEGG R04566

10. (3R)-3-Hydroxypalmitoyl-[acyl-carrier-protein] hydro-lyase, EC 2.3.1.85, 2.3.1.86, 4.2.1.59, 4.2.1.61
   H2O + trans-Tetradec-2-enoyl-[acp] <-> (3R)-3-Hydroxytetradecanoyl-[acyl-carrier protein]  (intracellular)
   Genes: L2BUCH2_00558
   KEGG R04568

11. (3R)-3-Hydroxydodecanoyl-[acyl-carrier-protein]:NADP+ oxidoreductase, EC 1.1.1.100, 2.3.1.85, 2.3.1.86
   H(+) + 3-Oxododecanoyl-[acp] + NADPH <-> (R)-3-Hydroxydodecanoyl-[acp] + NADP(+)  (intracellular)
   Genes: L2BUCH2_00242
   KEGG R04964

12. (3R)-3-Hydroxybutanoyl-[acyl-carrier-protein] hydro-lyase, EC 2.3.1.85, 2.3.1.86, 4.2.1.58, 4.2.1.59, 4.2.1.60, 4.2.1.61
   H2O + trans-Dodec-2-enoyl-[acp] <-> (R)-3-Hydroxydodecanoyl-[acp]  (intracellular)
   Genes: L2BUCH2_00558
   KEGG R04965

13. (3R)-3-Hydroxydecanoyl-[acyl-carrier-protein]:NADP+ oxidoreductase, EC 1.1.1.100, 2.3.1.85, 2.3.1.86
   H(+) + 3-Oxodecanoyl-[acp] + NADPH <-> (3R)-3-Hydroxydecanoyl-[acyl-carrier protein] + NADP(+)  (intracellular)
   Genes: L2BUCH2_00242
   KEGG R04534

14. (3R)-3-Hydroxybutanoyl-[acyl-carrier-protein] hydro-lyase, EC 2.3.1.85, 2.3.1.86, 4.2.1.58, 4.2.1.59, 4.2.1.60, 4.2.1.61
   H2O + trans-Dec-2-enoyl-[acp] <-> (3R)-3-Hydroxydecanoyl-[acyl-carrier protein]  (intracellular)
   Genes: L2BUCH2_00558
   KEGG R04535

15. (3R)-3-Hydroxyoctanoyl-[acyl-carrier-protein]:NADP+ oxidoreductase, EC 1.1.1.100, 2.3.1.85, 2.3.1.86
   H(+) + 3-Oxooctanoyl-[acp] + NADPH <-> (3R)-3-Hydroxyoctanoyl-[acyl-carrier protein] + NADP(+)  (intracellular)
   Genes: L2BUCH2_00242
   KEGG R04536

16. (3R)-3-Hydroxybutanoyl-[acyl-carrier-protein] hydro-lyase, EC 2.3.1.85, 2.3.1.86, 4.2.1.58, 4.2.1.59, 4.2.1.61
   H2O + trans-Oct-2-enoyl-[acp] <-> (3R)-3-Hydroxyoctanoyl-[acyl-carrier protein]  (intracellular)
   Genes: L2BUCH2_00558
   KEGG R04537

17. (3R)-3-Hydroxyhexanoyl-[acyl-carrier-protein]:NADP+ oxidoreductase, EC 1.1.1.100, 2.3.1.85, 2.3.1.86
   H(+) + 3-Oxohexanoyl-[acp] + NADPH <-> (R)-3-Hydroxyhexanoyl-[acp] + NADP(+)  (intracellular)
   Genes: L2BUCH2_00242
   KEGG R04953

18. (3R)-3-Hydroxybutanoyl-[acyl-carrier-protein] hydro-lyase, EC 2.3.1.85, 2.3.1.86, 4.2.1.58, 4.2.1.59
   H2O + trans-Hex-2-enoyl-[acp] <-> (R)-3-Hydroxyhexanoyl-[acp]  (intracellular)
   Genes: L2BUCH2_00558
   KEGG R04954

19. (3R)-3-Hydroxybutanoyl-[acyl-carrier protein]:NADP+ oxidoreductase, EC 1.1.1.100, 2.3.1.85, 2.3.1.86
   H(+) + acetoacetyl-[acyl-carrier protein] + NADPH <-> NADP(+) + (3R)-3-Hydroxybutanoyl-[acyl-carrier protein]  (intracellular)
   Genes: L2BUCH2_00242
   KEGG R04533

20. (3R)-3-Hydroxybutanoyl-[acyl-carrier-protein] hydro-lyase, EC 4.2.1.58, 4.2.1.59
   H2O + But-2-enoyl-[acyl-carrier protein] <-> (3R)-3-Hydroxybutanoyl-[acyl-carrier protein]  (intracellular)
   Genes: L2BUCH2_00558
   KEGG R04428

21. Tetradecanoyl-[acyl-carrier protein]:malonyl-CoA C-acyltransferase(decarboxylating, oxoacyl- and enoyl-reducing and thioester-hydrolysing), EC 1.3.1.10, 2.3.1.85
   H(+) + trans-Tetradec-2-enoyl-[acp] + NADPH <-> NADP(+) + myristoyl-[acyl-carrier protein]  (intracellular)
   Genes: L2BUCH2_00105
   KEGG R04967

22. Tetradecanoyl-[acyl-carrier protein]:malonyl-[acyl-carrier-protein] C-acyltransferase (decarboxylating), EC 2.3.1.179, 2.3.1.180, 2.3.1.41, 2.3.1.85, 2.3.1.86
   CO(2) + 3-oxopalmitoyl-[acyl-carrier protein] + holo-[acyl-carrier protein] <-> carboxyacetyl-[acyl-carrier protein] + myristoyl-[acyl-carrier protein]  (intracellular)
   Genes: L2BUCH2_00818
   KEGG R04968

23. Acyl-[acyl-carrier-protein]:malonyl-[acyl-carrier-protein] C-acyltransferase (decarboxylating), EC 2.3.1.179, 2.3.1.180, 2.3.1.41, 2.3.1.85, 2.3.1.86
   acetyl-[acyl-carrier protein] + carboxyacetyl-[acyl-carrier protein] <-> acetoacetyl-[acyl-carrier protein] + CO(2) + holo-[acyl-carrier protein]  (intracellular)
   Genes: L2BUCH2_00244 or L2BUCH2_00818
   KEGG R04355

24. acetyl-CoA:[acyl-carrier-protein] S-acetyltransferase, EC 2.3.1.179, 2.3.1.180, 2.3.1.38, 2.3.1.41, 2.3.1.85, 2.3.1.86
   CoA + acetyl-[acyl-carrier protein] <-> acetyl-CoA(4-) + holo-[acyl-carrier protein]  (intracellular)
   Genes: L2BUCH2_00244 or MetaCyc_GJU4_863_MONOMER
   KEGG R01624

25. dodecanoyl-[acyl-carrier-protein]:malonyl-[acyl-carrier-protein] C-acyltransferase (decarboxylating), EC 2.3.1.179, 2.3.1.180, 2.3.1.41, 2.3.1.85, 2.3.1.86
   CO(2) + 3-Oxotetradecanoyl-[acp] + holo-[acyl-carrier protein] <-> carboxyacetyl-[acyl-carrier protein] + a dodecanoyl-[acp]  (intracellular)
   Genes: L2BUCH2_00818
   KEGG R04726

26. Dodecanoyl-[acyl-carrier protein]:malonyl-CoA C-acyltransferase(decarboxylating, oxoacyl- and enoyl-reducing), EC 1.3.1.9, 2.3.1.86
   H(+) + NADH(2-) + trans-Dodec-2-enoyl-[acp] <-> a dodecanoyl-[acp] + NAD(+)  (intracellular)
   Genes: L2BUCH2_00105
   KEGG R04724

27. Dodecanoyl-[acyl-carrier protein]: malonyl-CoA C-acyltransferase(decarboxylating, oxoacyl- and enoyl-reducing and thioester-hydrolysing), EC 1.3.1.10, 2.3.1.85
   H(+) + trans-Dodec-2-enoyl-[acp] + NADPH <-> NADP(+) + a dodecanoyl-[acp]  (intracellular)
   Genes: L2BUCH2_00105
   KEGG R04725

28. Dodecanoyl-[acyl-carrier-protein] hydrolase, EC 3.1.2.14, 3.1.2.21
   H2O + a dodecanoyl-[acp] <-> H(+) + laurate + holo-[acyl-carrier protein]  (intracellular)
   KEGG R04014

29. Decanoyl-[acyl-carrier protein]:malonyl-[acyl-carrier-protein] C-acyltransferase (decarboxylating), EC 2.3.1.179, 2.3.1.180, 2.3.1.41, 2.3.1.85, 2.3.1.86
   CO(2) + 3-Oxododecanoyl-[acp] + holo-[acyl-carrier protein] <-> decanoyl-[acyl-carrier protein] + carboxyacetyl-[acyl-carrier protein]  (intracellular)
   Genes: L2BUCH2_00818
   KEGG R04963

30. Decanoyl-[acyl-carrier protein]:malonyl-CoA C-acyltransferase(decarboxylating, oxoacyl- and enoyl-reducing), EC 1.3.1.9, 2.3.1.86
   H(+) + NADH(2-) + trans-Dec-2-enoyl-[acp] <-> decanoyl-[acyl-carrier protein] + NAD(+)  (intracellular)
   Genes: L2BUCH2_00105
   KEGG R04961

31. Decanoyl-[acyl-carrier protein]:malonyl-CoA C-acyltransferase(decarboxylating, oxoacyl- and enoyl-reducing and thioester-hydrolysing), EC 1.3.1.10, 2.3.1.85
   H(+) + trans-Dec-2-enoyl-[acp] + NADPH <-> decanoyl-[acyl-carrier protein] + NADP(+)  (intracellular)
   Genes: L2BUCH2_00105
   KEGG R04962

32. Octanoyl-[acyl-carrier protein]:malonyl-CoA C-acyltransferase(decarboxylating, oxoacyl- and enoyl-reducing and thioester-hydrolysing), EC 1.3.1.10, 2.3.1.85
   H(+) + trans-Oct-2-enoyl-[acp] + NADPH <-> NADP(+) + octanoyl-[acyl-carrier protein]  (intracellular)
   Genes: L2BUCH2_00105
   KEGG R04959

33. Hexanoyl-[acyl-carrier protein]:oxoacyl- and enoyl-reducing and thioester-hydrolysing), EC 1.3.1.10, 2.3.1.85
   H(+) + trans-Hex-2-enoyl-[acp] + NADPH <-> Hexanoyl-[acp] + NADP(+)  (intracellular)
   Genes: L2BUCH2_00105
   KEGG R04956

34. hexanoyl-[acyl-carrier protein]:malonyl-[acyl-carrier-protein] C-acyltransferase (decarboxylating), EC 2.3.1.179, 2.3.1.180, 2.3.1.41, 2.3.1.85, 2.3.1.86
   CO(2) + 3-Oxooctanoyl-[acp] + holo-[acyl-carrier protein] <-> carboxyacetyl-[acyl-carrier protein] + Hexanoyl-[acp]  (intracellular)
   Genes: L2BUCH2_00818
   KEGG R04957

35. Hexanoyl-[acyl-carrier protein]:malonyl-CoA C-acyltransferase(decarboxylating, oxoacyl- and enoyl-reducing), EC 1.3.1.9, 2.3.1.86
   H(+) + NADH(2-) + trans-Hex-2-enoyl-[acp] <-> Hexanoyl-[acp] + NAD(+)  (intracellular)
   Genes: L2BUCH2_00105
   KEGG R04955

36. Tetradecanoyl-[acyl-carrier protein]:malonyl-CoA C-acyltransferase(decarboxylating, oxoacyl- and enoyl-reducing), EC 1.3.1.9, 2.3.1.86
   H(+) + NADH(2-) + trans-Tetradec-2-enoyl-[acp] <-> myristoyl-[acyl-carrier protein] + NAD(+)  (intracellular)
   Genes: L2BUCH2_00105
   KEGG R04966

37. Octanoyl-[acyl-carrier protein]:malonyl-CoA C-acyltransferase(decarboxylating, oxoacyl- and enoyl-reducing), EC 1.3.1.9, 2.3.1.86
   H(+) + NADH(2-) + trans-Oct-2-enoyl-[acp] <-> NAD(+) + octanoyl-[acyl-carrier protein]  (intracellular)
   Genes: L2BUCH2_00105
   KEGG R04958

38. Butyryl-[acyl-carrier protein]:malonyl-CoA C-acyltransferase(decarboxylating, oxoacyl- and enoyl-reducing), EC 1.3.1.9, 2.3.1.86
   H(+) + NADH(2-) + But-2-enoyl-[acyl-carrier protein] <-> Butyryl-[acp] + NAD(+)  (intracellular)
   Genes: L2BUCH2_00105
   KEGG R04429

39. butyryl-[acyl-carrier protein]:malonyl-[acyl-carrier-protein] C-acyltransferase (decarboxylating), EC 2.3.1.179, 2.3.1.180, 2.3.1.41, 2.3.1.85, 2.3.1.86
   CO(2) + 3-Oxohexanoyl-[acp] + holo-[acyl-carrier protein] <-> carboxyacetyl-[acyl-carrier protein] + Butyryl-[acp]  (intracellular)
   Genes: L2BUCH2_00818
   KEGG R04952

40. Butyryl-[acyl-carrier protein]:malonyl-CoA C-acyltransferase(decarboxylating, oxoacyl- and enoyl-reducing and thioester-hydrolysing), EC 1.3.1.10
   H(+) + But-2-enoyl-[acyl-carrier protein] + NADPH <-> Butyryl-[acp] + NADP(+)  (intracellular)
   Genes: L2BUCH2_00105
   KEGG R04430

41. Octanoyl-[acyl-carrier protein]:malonyl-[acyl-carrier-protein] C-acyltransferase (decarboxylating), EC 2.3.1.179, 2.3.1.180, 2.3.1.41, 2.3.1.85, 2.3.1.86
   CO(2) + 3-Oxodecanoyl-[acp] + holo-[acyl-carrier protein] <-> carboxyacetyl-[acyl-carrier protein] + octanoyl-[acyl-carrier protein]  (intracellular)
   Genes: L2BUCH2_00818
   KEGG R04960

42. Malonyl-CoA:[acyl-carrier-protein] S-malonyltransferase, EC 2.3.1.0, 2.3.1.39, 2.3.1.85, 2.3.1.86
   CoA + carboxyacetyl-[acyl-carrier protein] <-> malonyl-CoA(5-) + holo-[acyl-carrier protein]  (intracellular)
   Genes: L2BUCH2_00243
   KEGG R01626

43. Acetyl-CoA:carbon-dioxide ligase (ADP-forming), EC 6.4.1.2
   H(+) + malonyl-CoA(5-) + ADP + phosphate <-> acetyl-CoA(4-) + ATP + bicarbonate  (intracellular)
   Genes: L2BUCH2_00125 or L2BUCH2_00126 or L2BUCH2_00270 or L2BUCH2_00298
   KEGG R00742

Genes: L2BUCH2_00105, L2BUCH2_00558, L2BUCH2_00818, L2BUCH2_00242, L2BUCH2_00244, MetaCyc_GJU4_863_MONOMER, L2BUCH2_00243, L2BUCH2_00125, L2BUCH2_00126, L2BUCH2_00270, L2BUCH2_00298

Subsystem: Fatty acid biosynthesis